GCF_000203855.3_ASM20385v3_genomic (zimmmermann-kogadeeva-group/GEMsembler): putrescine degradation IV
Organism: an organism or community that the file does not name
3 reactions and 3 genes.

1. 3-aminopropanal:NAD+ oxidoreductase, EC 1.2.1.3, 1.1.1.70
   2 H+ + NADH + beta-Alanine ⇌ H2O + NAD + 3-Aminopropanal  (cytosol)
   Genes: NC_004567.2_47266_48648 or NC_004567.2_2751340_2752707

2. 4-aminobutanal:NAD+ 1-oxidoreductase, EC 1.2.1.3, 1.1.1.70
   H2O + NAD + 4-Aminobutanal → 2 H+ + NADH + GABA  (cytosol)
   Genes: NC_004567.2_47266_48648 or NC_004567.2_2751334_2752689

3. 1-pyrroline dehydrogenase, EC 1.2.1.19, 1.5.1.35
   2 H2O + NAD + 1-Pyrroline → 2 H+ + NADH + GABA  (cytosol)
   Genes: NC_004567.2_2751334_2752689

Genes: NC_004567.2_47266_48648, NC_004567.2_2751340_2752707, NC_004567.2_2751334_2752689